CMP-legionaminate biosynthesis I in an organism or community that the file does not name
Subsystem of GCA_000742135.1 (dienerlab/2026_strain_course), a genome-scale metabolic model of an organism or community that the file does not name. It holds 3 reactions and 2 genes.

1. L-glutamine:D-fructose-6-phosphate isomerase (deaminating), EC 2.6.1.16
   L-Glutamine + D-fructose-6-phosphate <=> L-Glutamate + D-Glucosamine phosphate  (cytosol)
   Genes: KN046818_1_4629
   KEGG R00768; MetaNetX MNXR106675

2. L-glutamine:D-fructose-6-phosphate isomerase (deaminating), EC 2.6.1.16
   L-Glutamine + 6-O-phosphonato-beta-D-fructofuranose <=> L-Glutamate + D-Glucosamine phosphate  (cytosol)
   Genes: KN046818_1_4629

3. D-Glucosamine 1-phosphate 1,6-phosphomutase, EC 5.4.2.10
   D-Glucosamine1-phosphate <=> D-Glucosamine phosphate  (cytosol)
   Genes: KN046818_1_2972
   KEGG R02060; MetaNetX MNXR102526

Genes: KN046818_1_4629, KN046818_1_2972